Pathway: Fatty acid metabolism - Desertifilum tharense
KEGG pathway dtb01212
Organism: Desertifilum tharense (Prokaryotes > Bacteria > Cyanobacteriota > Desertifilum)
Projected from a reference pathway through KEGG orthologs, so not all of it need apply to this organism.
Only part of this genome's gene assignments is listed here.
Class: Pathway map

Reactions:
* Acetyl-[acyl-carrier protein] + Malonyl-[acyl-carrier protein] => Acetoacetyl-[acp]. Acetyl-[acyl-carrier protein] + Malonyl-[acyl-carrier protein] <=> Acetoacetyl-[acp] + CO2 + Acyl-carrier protein (R04355, EC 2.3.1.179). Catalysed by 3-oxoacyl-[acyl-carrier-protein] synthase II: fabF (BH720_005840).
* (3R)-3-Hydroxybutanoyl-[acyl-carrier protein] => But-2-enoyl-[acyl-carrier protein]. (3R)-3-Hydroxybutanoyl-[acyl-carrier protein] <=> But-2-enoyl-[acyl-carrier protein] + H2O (R04428, EC 4.2.1.59). Catalysed by 3-hydroxyacyl-[acyl-carrier-protein] dehydratase: fabZ (BH720_001925).
* Butyryl-[acp] + Malonyl-[acyl-carrier protein] => 3-Oxohexanoyl-[acp]. Butyryl-[acp] + Malonyl-[acyl-carrier protein] <=> 3-Oxohexanoyl-[acp] + CO2 + Acyl-carrier protein (R04952, EC 2.3.1.179). Catalysed by 3-oxoacyl-[acyl-carrier-protein] synthase II: fabF.
* (3R)-3-Hydroxyhexanoyl-[acyl-carrier protein] => trans-Hex-2-enoyl-[acp]. (3R)-3-Hydroxyhexanoyl-[acyl-carrier protein] <=> trans-Hex-2-enoyl-[acp] + H2O (R04954, EC 4.2.1.59). Catalysed by 3-hydroxyacyl-[acyl-carrier-protein] dehydratase: fabZ.
* Hexanoyl-[acp] + Malonyl-[acyl-carrier protein] => 3-Oxooctanoyl-[acp]. Hexanoyl-[acp] + Malonyl-[acyl-carrier protein] <=> 3-Oxooctanoyl-[acp] + CO2 + Acyl-carrier protein (R04957, EC 2.3.1.179). Catalysed by 3-oxoacyl-[acyl-carrier-protein] synthase II: fabF.
* (3R)-3-Hydroxyoctanoyl-[acyl-carrier protein] => trans-Oct-2-enoyl-[acp]. (3R)-3-Hydroxyoctanoyl-[acyl-carrier protein] <=> trans-Oct-2-enoyl-[acp] + H2O (R04537, EC 4.2.1.59). Catalysed by 3-hydroxyacyl-[acyl-carrier-protein] dehydratase: fabZ.
* Octanoyl-[acp] + Malonyl-[acyl-carrier protein] => 3-Oxodecanoyl-[acp]. Octanoyl-[acp] + Malonyl-[acyl-carrier protein] <=> 3-Oxodecanoyl-[acp] + CO2 + Acyl-carrier protein (R04960, EC 2.3.1.179). Catalysed by 3-oxoacyl-[acyl-carrier-protein] synthase II: fabF.
* (3R)-3-Hydroxydecanoyl-[acyl-carrier protein] => trans-Dec-2-enoyl-[acp]. (3R)-3-Hydroxydecanoyl-[acyl-carrier protein] <=> trans-Dec-2-enoyl-[acp] + H2O (R04535, EC 4.2.1.59). Catalysed by 3-hydroxyacyl-[acyl-carrier-protein] dehydratase: fabZ.
* Decanoyl-[acp] + Malonyl-[acyl-carrier protein] => 3-Oxododecanoyl-[acp]. Decanoyl-[acp] + Malonyl-[acyl-carrier protein] <=> 3-Oxododecanoyl-[acp] + CO2 + Acyl-carrier protein (R04963, EC 2.3.1.179). Catalysed by 3-oxoacyl-[acyl-carrier-protein] synthase II: fabF.
* (3R)-3-Hydroxydodecanoyl-[acyl-carrier protein] => trans-Dodec-2-enoyl-[acp]. (3R)-3-Hydroxydodecanoyl-[acyl-carrier protein] <=> trans-Dodec-2-enoyl-[acp] + H2O (R04965, EC 4.2.1.59). Catalysed by 3-hydroxyacyl-[acyl-carrier-protein] dehydratase: fabZ.
* Dodecanoyl-[acyl-carrier protein] + Malonyl-[acyl-carrier protein] => 3-Oxotetradecanoyl-[acp]. Dodecanoyl-[acyl-carrier protein] + Malonyl-[acyl-carrier protein] <=> 3-Oxotetradecanoyl-[acp] + CO2 + Acyl-carrier protein (R04726, EC 2.3.1.179). Catalysed by 3-oxoacyl-[acyl-carrier-protein] synthase II: fabF.
* (3R)-3-Hydroxytetradecanoyl-[acyl-carrier protein] => trans-Tetradec-2-enoyl-[acp]. (3R)-3-Hydroxytetradecanoyl-[acyl-carrier protein] <=> trans-Tetradec-2-enoyl-[acp] + H2O (R04568, EC 4.2.1.59). Catalysed by 3-hydroxyacyl-[acyl-carrier-protein] dehydratase: fabZ.
* Tetradecanoyl-[acp] + Malonyl-[acyl-carrier protein] => 3-Oxohexadecanoyl-[acp]. Tetradecanoyl-[acp] + Malonyl-[acyl-carrier protein] <=> 3-Oxohexadecanoyl-[acp] + CO2 + Acyl-carrier protein (R04968, EC 2.3.1.179). Catalysed by 3-oxoacyl-[acyl-carrier-protein] synthase II: fabF.
* (3R)-3-Hydroxypalmitoyl-[acyl-carrier protein] => trans-Hexadec-2-enoyl-[acp]. (3R)-3-Hydroxypalmitoyl-[acyl-carrier protein] <=> trans-Hexadec-2-enoyl-[acp] + H2O (R04544, EC 4.2.1.59). Catalysed by 3-hydroxyacyl-[acyl-carrier-protein] dehydratase: fabZ.
* Acetyl-CoA => Malonyl-CoA. ATP + Acetyl-CoA + HCO3- <=> ADP + Orthophosphate + Malonyl-CoA (R00742, EC 6.4.1.2). Catalysed by acetyl-CoA carboxylase, biotin carboxylase subunit: accC (BH720_019020).
* Hexadecanoyl-[acp] => 3-Oxostearoyl-[acp]. Hexadecanoyl-[acp] + Malonyl-[acyl-carrier protein] <=> 3-Oxostearoyl-[acp] + Acyl-carrier protein + CO2 (R07762, EC 2.3.1.179). Catalysed by 3-oxoacyl-[acyl-carrier-protein] synthase II: fabF.
* (3R)-3-Hydroxyoctadecanoyl-[acyl-carrier protein] => (2E)-Octadecenoyl-[acp]. (3R)-3-Hydroxyoctadecanoyl-[acyl-carrier protein] <=> (2E)-Octadecenoyl-[acp] + H2O (R07764, EC 2.3.1.-, 4.2.1.-). Catalysed by 3-hydroxyacyl-[acyl-carrier-protein] dehydratase: fabZ.
